De Novo Triacylglycerol Biosynthesis TG(a-25:0/19:0/a-17:0) (PW148506)

Organism: Mus musculus
Category: Metabolic
Propagated by homology from PW039886

Summary
A triglyceride (TG, triacylglycerol, TAG, or triacylglyceride) is an ester derived from glycerol and three fatty acids. Triglycerides are the main constituents of body fat in humans and other animals, as well as vegetable fat. They are also present in the blood to enable the bidirectional transference of adipose fat and blood glucose from the liver, and are a major component of human skin oils. (Wikipedia) De novo biosynthesis of triglycerides is also known as the phosphatidic acid pathway, and it is mainly associated with the liver and adipose tissue. All membrane-localized enzymes are coloured dark green in the image. First, dihydroxyacetone phosphate (or glycerone phosphate) from glycolysis is used by the cytosolic enzyme glycerol-3-phosphate dehydrogenase [NAD(+)] to synthesize sn-glycerol 3-phosphate. Second, the mitochondrial outer membrane enzyme glycerol-3-phosphate acyltransferase esterifies an acyl-group to the sn-1 position of sn-glycerol 3-phosphate to form 1-acyl-sn-glycerol 3-phosphate (lysophosphatidic acid or LPA). The next three steps are localized to the endoplasmic reticulum membrane. The enzyme 1-acyl-sn-glycerol-3-phosphate acyltransferase converts LPA into phosphatidic acid (1,2-diacyl-sn-glycerol 3-phosphate) by esterifying an acyl-group to the sn-2 position of the glycerol backbone. Next, magnesium-dependent phosphatidate phosphatase catalyzes the conversion of phosphatidic acid into diacylglycerol. Last, the enzyme diacylglycerol O-acyltransferase synthesizes triacylglycerol from diacylglycerol and a fatty acyl-CoA.

Reactions among these elements
1. Dihydroxyacetone phosphate + NADH => Glycerol 3-phosphate + NAD; catalysed by Glycerol-3-phosphate dehydrogenase [NAD(+)], cytoplasmic (Gpd1)
2. Anteisopentacosanoyl-CoA + Glycerol 3-phosphate => Coenzyme A + LysoPA(a-25:0/0:0); catalysed by Glycerol-3-phosphate acyltransferase (Gpam)
3. LysoPA(a-25:0/0:0) + Nonadecanoyl-CoA => Coenzyme A + PA(a-25:0/19:0); catalysed by 1-Acyl-sn-glycerol-3-phosphate acyltransferase
4. PA(a-25:0/19:0) + Water => DG(a-25:0/19:0/0:0) + Phosphate; catalysed by Phosphatidate phosphatase
5. DG(a-25:0/19:0/0:0) + Anteisoheptadecanoyl-CoA => TG(a-25:0/19:0/a-17:0) + Coenzyme A; catalysed by Diacylglycerol O-acyltransferase

Proteins
Glycerol-3-phosphate dehydrogenase [NAD(+)], cytoplasmic (Gpd1, P13707)

Metabolites
Anteisoheptadecanoyl-CoA; Anteisopentacosanoyl-CoA; Coenzyme A; DG(a-25:0/19:0/0:0); Dihydroxyacetone phosphate; Glycerol 3-phosphate; Hydrogen Ion; LysoPA(a-25:0/0:0); NAD; NADH; Nonadecanoyl-CoA; PA(a-25:0/19:0); Phosphate; TG(a-25:0/19:0/a-17:0); Water